Secondary Metabolites: Valine and L-Leucine Biosynthesis from Pyruvate (SMP0465179)

Organism: Laribacter hongkongensis HLHK9
Category: Metabolite Pathway / Metabolic
Propagated by homology from SMP0000994

Description:
The biosynthesis of Valine and L-leucine from pyruvic acid starts with pyruvic acid interacting with a hydrogen ion through a acetolactate synthase / acetohydroxybutanoate synthase resulting in a release of a carbon dioxide, a (S)-2-acetolactate. The latter compound then interacts with a hydrogen ion through a NADPH-driven acetohydroxy acid isomeroreductase resulting in the release of a NADP, a (R) 2,3-dihydroxy-3-methylvalerate. The latter compound is then dehydrated by a dihydroxy acid dehydratase resulting in the release of a water molecule an 3-methyl-2-oxovaleric acid. The 3-methyl-2-oxovaleric acid can produce an L-valine by interacting with a L-glutamic acid through a Valine Transaminase resulting in the release of a Oxoglutaric acid and a L-valine. The 3-methyl-2-oxovaleric acid then interacts with an acetyl-CoA and a water molecule through a 2-isopropylmalate synthase resulting in the release of a hydrogen ion, a Coenzyme A and a 2-Isopropylmalic acid. The isopropylimalic acid is then hydrated by interacting with a isopropylmalate isomerase resulting in a 3-isopropylmalate. This compound then interacts with an NAD driven 3-isopropylmalate dehydrogenase resulting in a NADH, a hydrogen ion and a 2-isopropyl-3-oxosuccinate. The latter compound then interacts with hydrogen ion spontaneously resulting in a carbon dioxide and a ketoleucine. The ketoleucine then interacts with a L-glutamic acid through a branched-chain amino-acid aminotransferase resulting in the oxoglutaric acid and L-leucine.